Lactobacillus delbrueckii subsp. lactis strain KCTC 3035 (Tjmoutinho/Lactobacillus): Fatty acid biosynthesis
Organism: Lactobacillus delbrueckii subsp. lactis
18 reactions and 4 genes.
The model file names no subsystems; reactions are grouped by the subsystem or pathway that their identifiers have in BiGG, VMH, KEGG or MetaCyc, so a group may be only a fragment of its pathway.

1. Dodecanoyl-[acyl-carrier protein]:malonyl-CoA C-acyltransferase(decarboxylating, oxoacyl- and enoyl-reducing), EC 1.3.1.9, 2.3.1.86
   NADH + 2 H+ + (2E)-Dodecenoyl-[acp] => NAD + Dodecanoyl-ACP  (cytosol)
   Genes: 29397_._16_._peg_._755

2. dodecanoyl-[acyl-carrier-protein]:malonyl-[acyl-carrier-protein] C-acyltransferase (decarboxylating), EC 2.3.1.179, 2.3.1.180, 2.3.1.41
   Dodecanoyl-ACP + Malonyl-acyl-carrierprotein- => CO2 + 3-oxotetradecanoyl-acp + ACP  (cytosol)
   Genes: 29397_._16_._peg_._761 and 29397_._16_._peg_._765

3. [Acyl-carrier-protein] acetyltransferase
   CoA + H+ + hexadecanoyl-acp <=> Palmitoyl-CoA + ACP  (cytosol)
   Genes: 29397_._16_._peg_._763

4. Malonyl-CoA:[acyl-carrier-protein] S-malonyltransferase, EC 2.3.1.39, 2.3.1.85, 2.3.1.86
   H+ + Malonyl-CoA + ACP <=> CoA + Malonyl-acyl-carrierprotein-  (cytosol)
   Genes: 29397_._16_._peg_._763

5. butyryl-[acyl-carrier protein]:malonyl-[acyl-carrier-protein] C-acyltransferase (decarboxylating), EC 2.3.1.179, 2.3.1.180, 2.3.1.41
   Butyryl-ACP + Malonyl-acyl-carrierprotein- => CO2 + 3-Oxohexanoyl-[acp] + ACP  (cytosol)
   Genes: 29397_._16_._peg_._761 and 29397_._16_._peg_._765

6. acetyl-CoA:[acyl-carrier-protein] S-acetyltransferase, EC 2.3.1.179, 2.3.1.180, 2.3.1.38
   Acetyl-CoA + ACP <=> CoA + Acetyl-ACP  (cytosol)
   Genes: 29397_._16_._peg_._761 and 29397_._16_._peg_._765

7. Acyl-[acyl-carrier-protein]:malonyl-[acyl-carrier-protein] C-acyltransferase (decarboxylating), EC 2.3.1.179, 2.3.1.180, 2.3.1.41
   Malonyl-acyl-carrierprotein- + Acetyl-ACP => CO2 + Acetoacetyl-ACP + ACP  (cytosol)
   Genes: 29397_._16_._peg_._761 and 29397_._16_._peg_._765

8. hexanoyl-[acyl-carrier protein]:malonyl-[acyl-carrier-protein] C-acyltransferase (decarboxylating), EC 2.3.1.179, 2.3.1.180, 2.3.1.41
   H+ + Hexanoyl-ACP + Malonyl-acyl-carrierprotein- => CO2 + 3-oxooctanoyl-acp + ACP  (cytosol)
   Genes: 29397_._16_._peg_._761 and 29397_._16_._peg_._765

9. Decanoyl-[acyl-carrier protein]:malonyl-[acyl-carrier-protein] C-acyltransferase (decarboxylating), EC 2.3.1.179, 2.3.1.180, 2.3.1.41
   Decanoyl-ACP + Malonyl-acyl-carrierprotein- => CO2 + 3-oxododecanoyl-acp + ACP  (cytosol)
   Genes: 29397_._16_._peg_._761 and 29397_._16_._peg_._765

10. Tetradecanoyl-[acyl-carrier protein]:malonyl-[acyl-carrier-protein] C-acyltransferase (decarboxylating), EC 2.3.1.179, 2.3.1.180, 2.3.1.41
   Myristoyl-ACP + Malonyl-acyl-carrierprotein- => CO2 + 3-oxohexadecanoyl-acp + ACP  (cytosol)
   Genes: 29397_._16_._peg_._761 and 29397_._16_._peg_._765

11. Octanoyl-[acyl-carrier protein]:malonyl-[acyl-carrier-protein] C-acyltransferase (decarboxylating), EC 2.3.1.179, 2.3.1.180, 2.3.1.41
   Octanoyl-ACP + Malonyl-acyl-carrierprotein- => CO2 + 3-oxodecanoyl-acp + ACP  (cytosol)
   Genes: 29397_._16_._peg_._761 and 29397_._16_._peg_._765

12. Decanoyl-[acyl-carrier protein]:malonyl-CoA C-acyltransferase(decarboxylating, oxoacyl- and enoyl-reducing), EC 1.3.1.9, 2.3.1.86
   NADH + 2 H+ + (2E)-Decenoyl-[acp] => NAD + Decanoyl-ACP  (cytosol)
   Genes: 29397_._16_._peg_._755

13. Butyryl-[acyl-carrier protein]:malonyl-CoA C-acyltransferase(decarboxylating, oxoacyl- and enoyl-reducing), EC 1.3.1.9, 2.3.1.86
   NADH + 2 H+ + But-2-enoyl-[acyl-carrier protein] => NAD + Butyryl-ACP  (cytosol)
   Genes: 29397_._16_._peg_._755

14. rxn07579, EC 1.3.1.-, 1.3.1.9
   NADH + H+ + (2E)-Octadecenoyl-[acp] <=> NAD + Stearoyl-[acyl-carrier protein]  (cytosol)
   Genes: 29397_._16_._peg_._755

15. Octanoyl-[acyl-carrier protein]:malonyl-CoA C-acyltransferase(decarboxylating, oxoacyl- and enoyl-reducing), EC 1.3.1.9, 2.3.1.86
   NADH + H+ + (2E)-Octenoyl-[acp] => NAD + Octanoyl-ACP  (cytosol)
   Genes: 29397_._16_._peg_._755

16. Hexadecanoyl-[acyl-carrier protein]:malonyl-CoA C-acyltransferase(decarboxylating, oxoacyl- and enoyl-reducing), EC 1.3.1.9, 2.3.1.86
   NADH + H+ + (2E)-Hexadecenoyl-[acp] => NAD + hexadecanoyl-acp  (cytosol)
   Genes: 29397_._16_._peg_._755

17. Tetradecanoyl-[acyl-carrier protein]:malonyl-CoA C-acyltransferase(decarboxylating, oxoacyl- and enoyl-reducing), EC 1.3.1.9, 2.3.1.86
   NADH + 2 H+ + (2E)-Tetradecenoyl-[acp] => NAD + Myristoyl-ACP  (cytosol)
   Genes: 29397_._16_._peg_._755

18. Hexanoyl-[acyl-carrier protein]:malonyl-CoA C-acyltransferase(decarboxylating, oxoacyl- and enoyl-reducing), EC 1.3.1.9, 2.3.1.86
   NADH + H+ + (2E)-Hexenoyl-[acp] => NAD + Hexanoyl-ACP  (cytosol)
   Genes: 29397_._16_._peg_._755

Genes: 29397_._16_._peg_._761, 29397_._16_._peg_._765, 29397_._16_._peg_._755, 29397_._16_._peg_._763